One subsystem of Path2Models BMID000000141087, a genome-scale metabolic model of Streptococcus salivarius (strain CCHSS3): 28 reactions and 34 genes.
The model assigns no subsystems; reactions are grouped by the KEGG pathway of their KEGG reaction, so a group may be only a fragment of its pathway. Arrows are two-way because the pipeline did not curate directions.

reaction | equation | compartment | EC | gene rule | PMID
acetyl-CoA:phosphate acetyltransferase | CoA + acetyl phosphate(2-) ⇌ acetyl-CoA(4-) + phosphate | intracellular | 2.3.1.8 | SALIVB_0565 or MetaCyc_GI6B_571_MONOMER | -
acetyl-CoA:enzyme N6-(dihydrolipoyl)lysine S-acetyltransferase | dihydrolipoylprotein + acetyl-CoA(4-) ⇌ CoA + [Dihydrolipoyllysine-residue acetyltransferase] S-acetyldihydrolipoyllysine | intracellular | 2.3.1.12 | SALIVB_1062 or SALIVB_1061 or SALIVB_1063 or SALIVB_1064 | -
R03270 | H(+) + [Dihydrolipoyllysine-residue acetyltransferase] S-acetyldihydrolipoyllysine + Thiamine diphosphate ⇌ 2-Hydroxyethyl-ThPP + Enzyme N6-(lipoyl)lysine | intracellular | 1.2.4.1 | SALIVB_1063 or SALIVB_1064 or SALIVB_1061 or SALIVB_1062 | -
pyruvate:thiamin diphosphate acetaldehydetransferase (decarboxylating) | H(+) + H(+) + pyruvate + Thiamine diphosphate ⇌ CO(2) + 2-Hydroxyethyl-ThPP | intracellular | 1.2.4.1, 2.2.1.6, 4.1.1.1 | SALIVB_1063 or SALIVB_1064 or SALIVB_0952 or SALIVB_2010 or SALIVB_2011 or SALIVB_1061 or SALIVB_1062 or MetaCyc_GI6B_1055_MONOMER or MetaCyc_GI6B_1056_MONOMER | -
phosphate:oxaloacetate carboxy-lyase (adding phosphate;phosphoenolpyruvate-forming) | H(+) + oxaloacetate + phosphate ⇌ CO(2) + H2O + phosphoenolpyruvate | intracellular | 4.1.1.31 | SALIVB_1313 | -
pyruvate:ferredoxin 2-oxidoreductase (CoA-acetylating) | H(+) + CO(2) + reduced ferredoxin + acetyl-CoA(4-) ⇌ CoA + oxidized ferredoxin + pyruvate | intracellular | 1.2.7.-, 1.2.7.1 | SALIVB_1061 or SALIVB_1062 or SALIVB_1063 or SALIVB_1064 or SALIVB_1775 | -
(S)-Lactate:NAD+ oxidoreductase | H(+) + NADH(2-) + pyruvate ⇌ (S)-lactate + NAD(+) | intracellular | 1.1.1.27 | SALIVB_0824 or SALIVB_1424 or MetaCyc_GI6B_821_MONOMER or MetaCyc_GI6B_1405_MONOMER | -
(S)-Lactate:ferricytochrome-c 2-oxidoreductase | 2 H(+) + pyruvate + 2 ferrocytochrome c ⇌ (S)-lactate + 2 ferricytochrome c | intracellular | 1.1.2.3 | SALIVB_0824 or SALIVB_1424 | -
(S)-Lactate:oxaloacetate oxidoreductase | pyruvate + (S)-malate ⇌ (S)-lactate + oxaloacetate | intracellular | 1.1.99.7 | SALIVB_0824 or SALIVB_1424 | -
ATP:oxaloacetate carboxy-lyase (transphosphorylating;phosphoenolpyruvate-forming) | CO(2) + ADP + phosphoenolpyruvate ⇌ ATP + oxaloacetate | intracellular | 4.1.1.49 | SALIVB_1313 | -
GTP:oxaloacetate carboxy-lyase (adding GTP;phosphoenolpyruvate-forming) | H(+) + oxaloacetate + GTP ⇌ CO(2) + GDP(2-) + phosphoenolpyruvate | intracellular | 4.1.1.32 | SALIVB_1313 | -
ITP:oxaloacetate carboxy-lyase (adding ITP; phosphoenolpyruvate-forming) | H(+) + CO(2) + phosphoenolpyruvate + IDP ⇌ ITP(3-) + oxaloacetate | intracellular | 4.1.1.32, 4.1.1.49 | SALIVB_1313 | -
(S)-malate:NAD+ oxidoreductase | H(+) + NADH(2-) + oxaloacetate ⇌ NAD(+) + (S)-malate | intracellular | 1.1.1.299, 1.1.1.37, 1.1.1.38 | MetaCyc_GI6B_821_MONOMER | -
(S)-malate hydro-lyase (fumarate-forming) | H2O + fumarate(2-) ⇌ (S)-malate | intracellular | 4.2.1.2 | - | -
enzyme N6-(dihydrolipoyl)lysine:NAD+ oxidoreductase | H(+) + NADH(2-) + Enzyme N6-(lipoyl)lysine ⇌ dihydrolipoylprotein + NAD(+) | intracellular | 1.8.1.4 | SALIVB_1061 or SALIVB_1062 or SALIVB_1063 or SALIVB_1064 | -
acetaldehyde:NAD+ oxidoreductase (CoA-acetylating) | H(+) + NADH(2-) + acetyl-CoA(4-) ⇌ CoA + acetaldehyde + NAD(+) | intracellular | 1.2.1.10 | SALIVB_2019 or MetaCyc_GI6B_1984_MONOMER | -
(R)-Lactate:NAD+ oxidoreductase | H(+) + NADH(2-) + pyruvate ⇌ (R)-lactate + NAD(+) | intracellular | 1.1.1.28 | - | -
(R)-S-Lactoylglutathione hydrolase | H(+) + (R)-lactate + glutathione ⇌ (R)-S-lactoylglutathionate(1-) + H2O | intracellular | 3.1.2.6 | - | -
(R)-S-Lactoylglutathione methylglyoxal-lyase (isomerizing) | methylglyoxal + glutathione ⇌ (R)-S-lactoylglutathionate(1-) | intracellular | 4.4.1.5 | SALIVB_1621 or MetaCyc_GI6B_1593_MONOMER | -
ATP:pyruvate 2-O-phosphotransferase | pyruvate + ATP ⇌ H(+) + ADP + phosphoenolpyruvate | intracellular | 2.7.1.40 | SALIVB_1191 or SALIVB_0937 or MetaCyc_GI6B_1177_MONOMER | -
NTP:pyruvate O2-phosphotransferase | pyruvate + ribonucleoside triphosphate ⇌ ribonucleoside diphosphate + phosphoenolpyruvate | intracellular | 2.7.1.40 | SALIVB_1191 | -
ATP:pyruvate,water phosphotransferase | H2O + pyruvate + ATP ⇌ 2 H(+) + AMP + phosphoenolpyruvate + phosphate | intracellular | 2.7.9.2 | SALIVB_1191 | -
Acetyl-CoA:formate C-acetyltransferase | CoA + pyruvate ⇌ acetyl-CoA(4-) + formate | intracellular | 1.97.1.4, 2.3.1.54 | SALIVB_1775 or SALIVB_1061 or SALIVB_1062 or SALIVB_1063 or SALIVB_1064 or MetaCyc_GI6B_1745_MONOMER | -
acetyl-CoA:3-methyl-2-oxobutanoate C-acetyltransferase (thioester-hydrolysing, carboxymethyl-forming) | H2O + acetyl-CoA(4-) + 3-methyl-2-oxobutanoate ⇌ H(+) + CoA + (2S)-2-isopropylmalate(2-) | intracellular | 2.3.3.13, 4.1.3.12 | SALIVB_1198 or MetaCyc_GI6B_1184_MONOMER | -
Acetyl-CoA:carbon-dioxide ligase (ADP-forming) | H(+) + malonyl-CoA(5-) + ADP + phosphate ⇌ acetyl-CoA(4-) + ATP + bicarbonate | intracellular | 6.4.1.2 | SALIVB_0392 or SALIVB_0395 or SALIVB_0396 or SALIVB_0397 | -
ATP:acetate phosphotransferase | acetyl phosphate(2-) + ADP ⇌ acetate + ATP | intracellular | 2.7.2.1, 2.7.2.15 | SALIVB_1994 or MetaCyc_GI6B_1959_MONOMER | -
Acetyl phosphate phosphohydrolase | H2O + acetyl phosphate(2-) ⇌ H(+) + acetate + phosphate | intracellular | 3.6.1.7 | SALIVB_0266 | -
diphosphate:acetate phosphotransferase | acetyl phosphate(2-) + phosphate ⇌ diphosphate(3-) + acetate | intracellular | 2.7.2.12 | SALIVB_1994 | -

Subsystem: Pyruvate metabolism